Nicotinate and nicotinamide metabolism in an organism or community that the file does not name
Subsystem of AAA044N04_SEED_model (joshamilton/Hamilton_acI_2017), a genome-scale metabolic model of an organism or community that the file does not name. It holds 10 reactions and 9 genes.
The model file names no subsystems; reactions are grouped by the subsystem or pathway that their identifiers have in BiGG, VMH, KEGG or MetaCyc, so a group may be only a fragment of its pathway.

- Nicotinamide ribonucleotide + H2O => H+ + Phosphate + N-Ribosylnicotinamide in the cytosol_0. Nicotinamide ribonucleotide phosphohydrolase (EC 3.1.3.5), encoded by AAA044N04_CDS_1877.
- Phosphate + N-Ribosylnicotinamide <=> Ribose 1-phosphate + Nicotinamide in the cytosol_0. N-Ribosylnicotinamide:orthophosphate ribosyltransferase (EC 2.4.2.1), encoded by AAA044N04_CDS_2152.
- Nicotinate D-ribonucleoside + Phosphate <=> Ribose 1-phosphate + Niacin in the cytosol_0. Nicotinate D-ribonucleoside:orthophosphate ribosyltransferase (EC 2.4.2.1), encoded by AAA044N04_CDS_2152.
- NAD + NADPH <=> NADP + NADH in the cytosol_0. NADPH:NAD+ oxidoreductase (B-specific) (EC 1.6.1.2), encoded by (AAA044N04_CDS_1349 or AAA044N04_CDS_1348) or AAA044N04_CDS_1347.
- Quinolinate + 2 H+ + PRPP => CO2 + Nicotinate ribonucleotide + PPi in the cytosol_0. Nicotinate-nucleotide:pyrophosphate phosphoribosyltransferase (EC 2.4.2.19), encoded by AAA044N04_CDS_2580.
- ATP + Nicotinate ribonucleotide <=> PPi + Deamido-NAD in the cytosol_0. ATP:nicotinamide-nucleotide adenylyltransferase (EC 2.7.7.1), encoded by AAA044N04_CDS_1530.
- ATP + NH3 + Deamido-NAD => AMP + NAD + PPi in the cytosol_0. Deamino-NAD+:ammonia ligase (AMP-forming) (EC 6.3.1.5), encoded by AAA044N04_CDS_1484.
- ATP + H2O + Deamido-NAD + L-Glutamine => AMP + NAD + PPi + L-Glutamate in the cytosol_0. Deamido-NAD+:L-glutamine amido-ligase (AMP-forming) (EC 6.3.5.1), encoded by AAA044N04_CDS_1484.
- H2O + Nicotinate ribonucleotide => Nicotinate D-ribonucleoside + H+ + Phosphate in the cytosol_0. Nicotinate D-ribonucleotide phosphohydrolase (EC 3.1.3.5), encoded by AAA044N04_CDS_1877.
- ATP + NAD <=> NADP + ADP in the cytosol_0. ATP:NAD+ 2'-phosphotransferase (EC 2.7.1.23), encoded by AAA044N04_CDS_1825.

Genes: AAA044N04_CDS_1530, AAA044N04_CDS_1484, AAA044N04_CDS_1877, AAA044N04_CDS_2152, AAA044N04_CDS_1349, AAA044N04_CDS_1348, AAA044N04_CDS_1347, AAA044N04_CDS_2580, AAA044N04_CDS_1825